One subsystem of Path2Models BMID000000140254, a genome-scale metabolic model of Halobacterium salinarum (strain ATCC 700922 / JCM 11081 / NRC-1): 5 reactions and 4 genes.
The model assigns no subsystems; reactions are grouped by the KEGG pathway of their KEGG reaction, so a group may be only a fragment of its pathway. Arrows are two-way because the pipeline did not curate directions.

- ATP + L-aspartate(1-) <=> 4-phosphonato-L-aspartic acid(2-) + ADP in the intracellular. ATP:L-aspartate 4-phosphotransferase (EC 2.7.2.4), encoded by VNG_RS09300 [VNG2374Gm]. KEGG R00480.
- H(+) + 4-phosphonato-L-aspartic acid(2-) + NADPH <=> L-aspartate 4-semialdehyde + NADP(+) + phosphate in the intracellular. L-Aspartate-4-semialdehyde:NADP+ oxidoreductase (phosphorylating) (EC 1.2.1.11), encoded by asd [VNG1435G]. KEGG R02291.
- H(+) + NADH(2-) + L-aspartate 4-semialdehyde <=> L-homoserine zwitterion + NAD(+) in the intracellular. L-Homoserine:NAD+ oxidoreductase (EC 1.1.1.3), encoded by VNG_RS10390 [VNG2650G]. KEGG R01773.
- H(+) + L-aspartate 4-semialdehyde + NADPH <=> L-homoserine zwitterion + NADP(+) in the intracellular. L-homoserine:NADP+ oxidoreductase (EC 1.1.1.3), encoded by VNG_RS10390 [VNG2650G]. KEGG R01775.
- H2O + but-1-ene-1,2,4-tricarboxylate <=> (2R)-homocitrate in the intracellular. 2-Hydroxybutane-1,2,4-tricarboxylate hydro-lyase (EC 4.2.1.114, 4.2.1.36, 4.2.1.79), encoded by VNG_RS10065 [VNG2574G]. KEGG R03444.

Subsystem: Lysine biosynthesis